One subsystem of AGORA2 Clostridioides difficile QCD 66c26, a genome-scale metabolic model of Clostridioides difficile QCD 66c26, version 2.01: 4 reactions and 5 genes.

reaction | equation | compartment | EC | gene rule | PMID
2-Isopentenyl-diphosphate:ATP delta2-isopentenyltransferase | ATP + Dimethylallyl diphosphate + proton ⇌ Isopentenyladenosine-5-triphosphate + Diphosphate | cytosol | - | QAC_RS0207130 or WP_042520463.1 | -
O-Acetyl-L-serine acetate-lyase (adding N6-substituted adenine) | O-Acetyl-L-serine + trans-Zeatin ⇌ Acetate + proton + Lupinate | cytosol | - | WP_003428627.1 or WP_009893063.1 | -
2-Isopentenyl-diphosphate:ADP delta2-isopentenyltransferase | ADP + Dimethylallyl diphosphate + proton ⇌ Isopnetenyladenosine-5-diphosphate + Diphosphate | cytosol | - | WP_042520463.1 or QAC_RS0207130 | -
Thiazole tautomerase (TenI) | 2-[(2R,5Z)-2-Carboxy-4-methylthiazol-5(2H)-ylidene]ethyl phosphate ⇌ 4-Methyl-5-[2-(phosphonooxy)ethyl]-1,3-thiazole-2-carboxylate | cytosol | - | 455631.3.3562_3.peg | -

Genes: QAC_RS0207130, WP_042520463.1, WP_003428627.1, WP_009893063.1, 455631.3.3562_3.peg

Subsystem: Zeatin biosynthesis